Path2Models BMID000000140868: Peptidoglycan biosynthesis
Organism: Clostridium botulinum (strain 657 / Type Ba4)
15 reactions and 26 genes.
The model assigns no subsystems; reactions are grouped by the KEGG pathway of their KEGG reaction, so a group may be only a fragment of its pathway. Arrows are two-way because the pipeline did not curate directions.

1. UDP-N-acetylmuramoyl-L-alanyl-D-glutamyl-meso-2,6-diaminoheptanedioate:D-alanyl-D-alanine ligase(ADP-forming), EC 6.3.2.10, 6.3.2.15
   H(+) + UDP-N-acetylmuramoyl-L-alanyl-D-glutamyl-6-carboxy-L-lysyl-D-alanyl-D-alanine + ADP + phosphate <-> UDP-N-acetylmuramoyl-L-alanyl-D-gamma-glutamyl-meso-2,6-diaminoheptanedioate(4-) + ATP + D-alanyl-D-alanine  (intracellular)
   Genes: CLJ_B1560 or MetaCyc_GCP3_1538_MONOMER

2. D-alanine:D-alanine ligase (ADP-forming), EC 6.3.2.4
   H(+) + D-alanyl-D-alanine + ADP + phosphate <-> 2 D-alanine zwitterion + ATP  (intracellular)
   Genes: CLJ_B0526 or MetaCyc_GCP3_511_MONOMER

3. UDP-N-acetylmuramoyl-L-alanyl-D-glutamyl-L-lysine:alanyl-D-alanine ligase (ADP-forming), EC 6.3.2.10
   H(+) + ADP + UDP-N-acetyl-alpha-D-muramoyl-L-alanyl-gamma-D-glutamyl-L-lysyl-D-alanyl-D-alanine + phosphate <-> ATP + D-alanyl-D-alanine + UDP-N-acetylmuramoyl-L-alanyl-D-gamma-glutamyl-L-lysine(3-)  (intracellular)
   Genes: CLJ_B1560

4. UDP-N-acetylmuramoyl-L-alanyl-D-glutamate:L-lysine gamma-ligase (ADP-forming), EC 6.3.2.7
   H(+) + ADP + UDP-N-acetylmuramoyl-L-alanyl-D-gamma-glutamyl-L-lysine(3-) + phosphate <-> ATP + L-lysinium(1+) + UDP-N-acetylmuramoyl-L-alanyl-D-glutamate(4-)  (intracellular)
   Genes: MetaCyc_GCP3_1537_MONOMER

5. UDP-N-acetylmuramoyl-L-alanyl-D-glutamate:(L)-meso-2,6-diaminoheptanedioate gamma-ligase (ADP-forming), EC 6.3.2.13
   H(+) + UDP-N-acetylmuramoyl-L-alanyl-D-gamma-glutamyl-meso-2,6-diaminoheptanedioate(4-) + ADP + phosphate <-> ATP + meso-2,6-diaminopimelic acid dizwitterion + UDP-N-acetylmuramoyl-L-alanyl-D-glutamate(4-)  (intracellular)
   Genes: CLJ_B1559 or MetaCyc_GCP3_459_MONOMER or MetaCyc_GCP3_1537_MONOMER

6. UDP-N-acetylmuramoyl-L-alanine:D-glutamate ligase(ADP-forming), EC 6.3.2.9
   H(+) + ADP + phosphate + UDP-N-acetylmuramoyl-L-alanyl-D-glutamate(4-) <-> UDP-N-acetylmuramoyl-L-alaninate(3-) + ATP + D-glutamate  (intracellular)
   Genes: CLJ_B3840 or MetaCyc_GCP3_3791_MONOMER

7. UDP-N-acetylmuramate:L-alanine ligase (ADP-forming), EC 6.3.2.8
   H(+) + UDP-N-acetylmuramoyl-L-alaninate(3-) + ADP + phosphate <-> ATP + L-alanine zwitterion + UDP-N-acetyl-alpha-D-muramate  (intracellular)
   Genes: CLJ_B3878 or MetaCyc_GCP3_3829_MONOMER

8. UDP-N-acetylmuramate:NADP+ oxidoreductase, EC 1.1.1.158
   H(+) + NADH(2-) + UDP-N-acetyl-3-O-(1-carboxylatovinyl)-alpha-D-glucosamine <-> UDP-N-acetyl-alpha-D-muramate + NAD(+)  (intracellular)
   Genes: CLJ_B3681

9. UDP-N-acetylmuramate:NADP+ oxidoreductase, EC 1.1.1.158
   H(+) + UDP-N-acetyl-3-O-(1-carboxylatovinyl)-alpha-D-glucosamine + NADPH <-> NADP(+) + UDP-N-acetyl-alpha-D-muramate  (intracellular)
   Genes: CLJ_B3681 or MetaCyc_GCP3_3637_MONOMER

10. undecaprenyl-diphosphate phosphohydrolase, EC 3.6.1.27
   H2O + Undecaprenyl diphosphate <-> H(+) + ditrans,octacis-undecaprenyl phosphate + phosphate  (intracellular)
   Genes: CLJ_B0374 or CLJ_B0473 or MetaCyc_GCP3_363_MONOMER or MetaCyc_GCP3_462_MONOMER

11. UDPMurAc(oyl-L-Ala-D-gamma-Glu-L-Lys-D-Ala-D-Ala):undecaprenyl-phosphate phospho-N-acetylmuramoyl-pentapeptide-transferase, EC 2.7.8.13
   undecaprenyldiphosphonato-N-acetylmuramoyl-L-alanyl-D-gamma-glutamyl-L-lysyl-D-alanyl-D-alanine + UMP(2-) <-> UDP-N-acetyl-alpha-D-muramoyl-L-alanyl-gamma-D-glutamyl-L-lysyl-D-alanyl-D-alanine + ditrans,octacis-undecaprenyl phosphate  (intracellular)
   Genes: CLJ_B1561

12. UDP-N-acetylmuramoyl-L-alanyl-gamma-D-glutamyl-meso-2,6-diaminopimeloyl-D-alanyl-D-alanine:undecaprenyl-phosphate phospho-N-acetylmuramoyl-pentapeptide-transferase, EC 2.7.8.13
   UDP-N-acetylmuramoyl-L-alanyl-D-glutamyl-6-carboxy-L-lysyl-D-alanyl-D-alanine + ditrans,octacis-undecaprenyl phosphate <-> N-acetylmuramoyl-L-alanyl-D-glutamyl-meso-2,6-diaminopimelyl-D-alanyl-D-alanine-diphosphoundecaprenol + UMP(2-)  (intracellular)
   Genes: CLJ_B1561 or MetaCyc_GCP3_909_MONOMER or MetaCyc_GCP3_1539_MONOMER

13. UDP-N-acetyl-D-glucosamine:undecaprenyl-diphospho-N-acetylmuramoyl-L-alanyl-gamma-D-glutamyl-meso-2,6-diaminopimeloyl-D-alanyl-D-alanine 4-beta-N-acetylglucosaminlytransferase, EC 2.4.1.227
   H(+) + N-acetylmuramoyl-L-alanyl-D-glutamyl-meso-2,6-diaminopimelyl-D-alanyl-D-alanine-diphosphoundecaprenyl-N-acetylglucosamine + UDP <-> N-acetylmuramoyl-L-alanyl-D-glutamyl-meso-2,6-diaminopimelyl-D-alanyl-D-alanine-diphosphoundecaprenol + UDP-N-acetyl-alpha-D-glucosamine(2-)  (intracellular)
   Genes: CLJ_B2988 or MetaCyc_GCP3_2955_MONOMER

14. Phosphoenolpyruvate:UDP-N-acetyl-D-glucosamine 1-carboxyvinyl-transferase, EC 2.5.1.7
   UDP-N-acetyl-alpha-D-glucosamine(2-) + phosphoenolpyruvate <-> UDP-N-acetyl-3-O-(1-carboxylatovinyl)-alpha-D-glucosamine + phosphate  (intracellular)
   Genes: CLJ_B0198 or CLJ_B3896 or MetaCyc_GCP3_192_MONOMER or MetaCyc_GCP3_3847_MONOMER

15. UDP-N-acetyl-D-glucosamine:N-acetyl-alpha-D-muramyl(oyl-L-Ala-gamma-D-Glu-L-Lys-D-Ala-D-Ala)-diphosphoundecaprenol 4-beta-N-acetylglucosaminlytransferase, EC 2.4.1.227
   H(+) + undecaprenyldiphosphonato-N-acetyl-(N-acetylglucosaminyl)muramoyl-L-alanyl-gamma-D-glutamyl-L-lysyl-D-alanyl-D-alanine + UDP <-> undecaprenyldiphosphonato-N-acetylmuramoyl-L-alanyl-D-gamma-glutamyl-L-lysyl-D-alanyl-D-alanine + UDP-N-acetyl-alpha-D-glucosamine(2-)  (intracellular)
   Genes: CLJ_B2988 or MetaCyc_GCP3_2955_MONOMER

Genes: CLJ_B1560, MetaCyc_GCP3_1538_MONOMER, CLJ_B1559, MetaCyc_GCP3_459_MONOMER, MetaCyc_GCP3_1537_MONOMER, CLJ_B3878, MetaCyc_GCP3_3829_MONOMER, CLJ_B3840, MetaCyc_GCP3_3791_MONOMER, CLJ_B0526, MetaCyc_GCP3_511_MONOMER, CLJ_B0198, CLJ_B3896, MetaCyc_GCP3_192_MONOMER, MetaCyc_GCP3_3847_MONOMER, CLJ_B3681, MetaCyc_GCP3_3637_MONOMER, CLJ_B0374, CLJ_B0473, MetaCyc_GCP3_363_MONOMER, MetaCyc_GCP3_462_MONOMER, CLJ_B2988, MetaCyc_GCP3_2955_MONOMER, CLJ_B1561, MetaCyc_GCP3_909_MONOMER, MetaCyc_GCP3_1539_MONOMER